Terpenoid backbone biosynthesis in Lactobacillus plantarum ZJ316
Subsystem of Path2Models BMID000000142548, a genome-scale metabolic model of Lactobacillus plantarum ZJ316. It holds 15 reactions and 14 genes.
The model assigns no subsystems; reactions are grouped by the KEGG pathway of their KEGG reaction, so a group may be only a fragment of its pathway. Arrows are two-way because the pipeline did not curate directions.

1. acetyl-CoA:acetoacetyl-CoA C-acetyltransferase (thioester-hydrolysing, carboxymethyl-forming) (MNXR2982_i), EC 2.3.3.10, 4.1.3.5
   H(+) + CoA + (3S)-3-hydroxy-3-methylglutaryl-CoA(5-) <=> acetoacetyl-CoA(4-) + H2O + acetyl-CoA(4-)  (intracellular)
   Genes: zj316_2024
   KEGG R01978

2. 1-Deoxy-D-xylulose-5-phosphate pyruvate-lyase (carboxylating) (MNXR1819_i), EC 2.2.1.7
   H(+) + pyruvate + D-glyceraldehyde 3-phosphate <=> CO(2) + 1-deoxy-D-xylulose 5-phosphate(2-)  (intracellular)
   Genes: zj316_2518
   KEGG R05636

3. ATP:(R)-5-diphosphomevalonate carboxy-lyase (adding ATP; isopentenyl-diphosphate-forming) (MNXR55296_i), EC 4.1.1.33
   H(+) + CO(2) + ADP + Isopentenyl diphosphate + phosphate <=> ATP + (R)-Mevalonate-5-diphosphate  (intracellular)
   Genes: zj316_1726
   KEGG R01121

4. ATP:(R)-5-phosphomevalonate phosphotransferase (MNXR55839_i), EC 2.7.4.2
   (R)-Mevalonate-5-diphosphate + ADP <=> H(+) + ATP + (R)-5-phosphonatomevalonate(3-)  (intracellular)
   Genes: zj316_1725
   KEGG R03245

5. ATP:(R)-mevalonate 5-phosphotransferase (MNXR3507_i), EC 2.7.1.36
   H(+) + (R)-5-phosphonatomevalonate(3-) + ADP <=> ATP + (R)-mevalonate  (intracellular)
   Genes: zj316_1727
   KEGG R02245

6. (R)-Mevalonate:NAD+ oxidoreductase (CoA-acetylating) (MNXR14942_i), EC 1.1.1.88
   2 H(+) + 2 NADH(2-) + (3S)-3-hydroxy-3-methylglutaryl-CoA(5-) <=> CoA + (R)-mevalonate + 2 NAD(+)  (intracellular)
   Genes: zj316_0610
   KEGG R02081

7. (R)-Mevalonate:NADP+ oxidoreductase (CoA acylating) (MNXR2981_i), EC 1.1.1.34
   2 H(+) + (3S)-3-hydroxy-3-methylglutaryl-CoA(5-) + 2 NADPH <=> CoA + (R)-mevalonate + 2 NADP(+)  (intracellular)
   Genes: zj316_0610
   KEGG R02082

8. ATP:4-(Cytidine 5'-diphospho)-2-C-methyl-D-erythritol 2-phosphotransferase (MNXR1102_i), EC 2.7.1.148
   H(+) + 4-CDP-2-C-methyl-D-erythritol 2-phosphate + ADP <=> 4-CDP-2-C-methyl-D-erythritol(2-) + ATP  (intracellular)
   Genes: zj316_0626
   KEGG R05634

9. CTP: 2-C-Methyl-D-erythritol 4-phosphate cytidylyltransferase (MNXR3483_i), EC 2.7.7.60
   H(+) + diphosphate(3-) + 4-CDP-2-C-methyl-D-erythritol(2-) <=> H(+) + 2-C-methyl-D-erythritol 4-phosphate(2-) + CTP(3-)  (intracellular)
   Genes: zj316_1804
   KEGG R05633

10. Isopentenyl-diphosphate delta3-delta2-isomerase (MNXR55657_i), EC 5.3.3.2
   Dimethylallyl diphosphate <=> Isopentenyl diphosphate  (intracellular)
   Genes: zj316_1724
   KEGG R01123

11. GPPSYN-RXN (MNXR55238_i), EC 2.5.1.1, 2.5.1.10, 2.5.1.29
   Dimethylallyl diphosphate + Isopentenyl diphosphate <=> Geranyl diphosphate + diphosphate(3-)  (intracellular)
   Genes: zj316_1597
   KEGG R01658

12. Geranyl-diphosphate:isopentenyl-diphosphate geranyltrans-transferase (MNXR55607_i), EC 2.5.1.1, 2.5.1.10, 2.5.1.29
   Geranyl diphosphate + Isopentenyl diphosphate <=> diphosphate(3-) + Farnesyl diphosphate  (intracellular)
   Genes: zj316_1597
   KEGG R02003

13. (2E,6E)-farnesyl-diphosphate:isopentenyl-diphosphate cistransferase (adding 8 isopentenyl units) (MNXR55990_i), EC 2.5.1.31
   Farnesyl diphosphate + 8 Isopentenyl diphosphate <=> 8 diphosphate(3-) + Undecaprenyl diphosphate  (intracellular)
   Genes: zj316_2009
   KEGG R06447

14. trans,trans-Farnesyl-diphosphate:isopentenyl-diphosphate farnesyltranstransferase (MNXR55435_i), EC 2.5.1.29
   Farnesyl diphosphate + Isopentenyl diphosphate <=> diphosphate(3-) + Geranylgeranyl diphosphate  (intracellular)
   Genes: zj316_1597
   KEGG R02061

15. (2E,6E)-farnesyl-diphosphate:isopentenyl-diphosphate farnesyltranstransferase (adding 4 isopentenyl units) (MNXR57009_i), EC 2.5.1.30
   Farnesyl diphosphate + 4 Isopentenyl diphosphate <=> 4 diphosphate(3-) + all-trans-Heptaprenyl diphosphate  (intracellular)
   Genes: zj316_1101 or zj316_1102 or zj316_1165
   KEGG R09247

Genes: zj316_2024, zj316_2518, zj316_1804, zj316_0626, zj316_1727, zj316_0610, zj316_1724, zj316_1726, zj316_1725, zj316_1597, zj316_2009, zj316_1101, zj316_1102, zj316_1165